A KEGG organism pathway
Organism: Emydura macquarii macquarii (eastern short-necked turtle) (Eukaryotes > Animals > Reptiles > Testudines)
Derived from the reference map by orthology, which does not show that the pathway is active here.
Only part of this genome's gene assignments is listed here. (part 5 of 8)

Further reactions
  Pantetheine 4'-phosphate <=> Dephospho-CoA. Dephospho-CoA + H2O <=> Pantetheine 4'-phosphate + AMP (R03036, EC 3.6.1.9). Catalysed by ectonucleotide pyrophosphatase/phosphodiesterase family member 1/3: ENPP3 (137152173), ENPP1 (137152174).
  Acetyl-CoA <=> Malonyl-CoA. Malonyl-CoA <=> Acetyl-CoA + CO2 (R00233, EC 4.1.1.9). Catalysed by malonyl-CoA decarboxylase: MLYCD (137147795).
  Malonyl-CoA <=> Very-long-chain 3-oxoacyl-CoA. Very-long-chain acyl-CoA + Malonyl-CoA <=> Very-long-chain 3-oxoacyl-CoA + CO2 + CoA (R10825, EC 2.3.1.199). Catalysed by elongation of very long chain fatty acids protein 5: ELOVL5 (137164598); elongation of very long chain fatty acids protein 4: 137141868, ELOVL4 (137143062); elongation of very long chain fatty acids protein 7: ELOVL7 (137166995).
  Acetoacetyl-CoA <=> Acetoacetate. Succinyl-CoA + Acetoacetate <=> Succinate + Acetoacetyl-CoA (R00410, EC 2.8.3.5). Catalysed by 3-oxoacid CoA-transferase: OXCT1 (137151233).
  Acetoacetyl-CoA <=> Acetoacetate. ATP + Acetoacetate + CoA <=> AMP + Diphosphate + Acetoacetyl-CoA (R01357, EC 6.2.1.16). Catalysed by acetoacetyl-CoA synthetase: AACS (137147519).
  Cholesterol <=> Cholesterol sulfate. Cholesterol + Sulfate <=> Cholesterol sulfate + H2O (R08941, EC 3.1.6.2). Catalysed by steryl-sulfatase: STS (137161627).
  Cholesterol <=> 7-Dehydrocholesterol. Cholesterol + Oxygen + NADH + H+ <=> 7-Dehydrocholesterol + NAD+ + 2 H2O (R11007, EC 1.14.19.21). Catalysed by cholesterol 7-desaturase: 137161994.
  Cholesterol <=> 7-Dehydrocholesterol. Cholesterol + Oxygen + NADPH + H+ <=> 7-Dehydrocholesterol + NADP+ + 2 H2O (R11008, EC 1.14.19.21). Catalysed by cholesterol 7-desaturase: 137161994.
  3alpha,7alpha-Dihydroxy-5beta-cholestane <=> 3alpha,7alpha,12alpha-Trihydroxy-5beta-cholestane. 3alpha,7alpha-Dihydroxy-5beta-cholestane + [Reduced NADPH---hemoprotein reductase] + Oxygen <=> 3alpha,7alpha,12alpha-Trihydroxy-5beta-cholestane + [Oxidized NADPH---hemoprotein reductase] + H2O (R07204, EC 1.14.14.139). Catalysed by sterol 12-alpha-hydroxylase: CYP8B1.
  24-Methylenecholesterol <=> 24-epi-Campesterol. 24-Methylenecholesterol + NADPH + H+ <=> 24-epi-Campesterol + NADP+ (R11096, EC 1.3.1.-). Catalysed by Delta24-sterol reductase: DHCR24.
  Carnosine <=> beta-Alanyl-N(pi)-methyl-L-histidine. S-Adenosyl-L-methionine + Carnosine <=> S-Adenosyl-L-homocysteine + beta-Alanyl-N(pi)-methyl-L-histidine (R02144, EC 2.1.1.22). Catalysed by carnosine N-methyltransferase: CARNMT1 (137166637).
  beta-Alanine <=> Carnosine. Carnosine + H2O <=> beta-Alanine + L-Histidine (R01166, EC 3.4.13.18, 3.4.13.20). Catalysed by beta-Ala-His dipeptidase: CNDP1 (137146304); cytosolic nonspecific dipeptidase: CNDP2 (137146303), 137146305.
  beta-Alanine + N(pi)-Methyl-L-histidine <=> beta-Alanyl-N(pi)-methyl-L-histidine. beta-Alanyl-N(pi)-methyl-L-histidine + H2O <=> beta-Alanine + N(pi)-Methyl-L-histidine (R03288, EC 3.4.13.20). Catalysed by beta-Ala-His dipeptidase: CNDP1.
  Propanoyl-CoA <=> (S)-Methylmalonyl-CoA. (S)-Methylmalonyl-CoA <=> Propanoyl-CoA + CO2 (R00923, EC 4.1.1.-). Catalysed by ethylmalonyl-CoA/methylmalonyl-CoA decarboxylase: ECHDC1 (137152231).
  Propanoyl-CoA <=> 2-Methylacetoacetyl-CoA. Propanoyl-CoA + Acetyl-CoA <=> CoA + 2-Methylacetoacetyl-CoA (R00927, EC 2.3.1.16). Catalysed by acetyl-CoA acyltransferase 2: ACAA2; acetyl-CoA acyltransferase 1: ACAA1.
  Propanoyl-CoA <=> Enzyme N6-(S-propyldihydrolipoyl)lysine. Propanoyl-CoA + Enzyme N6-(dihydrolipoyl)lysine <=> CoA + Enzyme N6-(S-propyldihydrolipoyl)lysine (R10998, EC 2.3.1.168). Catalysed by 2-oxoisovalerate dehydrogenase E2 component (dihydrolipoyl transacylase): DBT.
  L-Glutamate <=> L-Glutamine. L-Glutamine + H2O <=> L-Glutamate + Ammonia (R00256, EC 3.5.1.2, 6.3.5.5). Catalysed by glutaminase: GLS (137153542); carbamoyl-phosphate synthase / aspartate carbamoyltransferase / dihydroorotase: CAD.
  2-Oxoglutaramate <=> 2-Oxoglutarate. 2-Oxoglutaramate + H2O <=> 2-Oxoglutarate + Ammonia (R00269, EC 3.5.1.3). Catalysed by omega-amidase: NIT2 (137151758).
  2-Oxoglutarate <=> L-Glutamate. L-Glutamate + NAD+ + H2O <=> 2-Oxoglutarate + Ammonia + NADH + H+ (R00243, EC 1.4.1.3). Catalysed by glutamate dehydrogenase (NAD(P)+): 137144399, GLUD1.
  Glycine + 2-Oxoglutarate <=> Glyoxylate + L-Glutamate. Glycine + H2O + Oxygen <=> Glyoxylate + Ammonia + Hydrogen peroxide (R00366, EC 1.4.3.3). Catalysed by D-amino-acid oxidase: DAO (137147424).
  Glyoxylate <=> Glycolate. Glycolate + NADP+ <=> Glyoxylate + NADPH + H+ (R00465, EC 1.1.1.79). Catalysed by glyoxylate/hydroxypyruvate reductase: GRHPR, 137156483.
  (4R)-4-Hydroxy-2-oxoglutarate <=> L-erythro-4-Hydroxyglutamate. L-erythro-4-Hydroxyglutamate + 2-Oxoglutarate <=> (4R)-4-Hydroxy-2-oxoglutarate + L-Glutamate (R05052, EC 2.6.1.1). Catalysed by aspartate aminotransferase, mitochondrial: GOT2.
  L-Serine + Glyoxylate <=> Glycine + Hydroxypyruvate. L-Serine + Pyruvate <=> Hydroxypyruvate + L-Alanine (R00585, EC 2.6.1.51). Catalysed by alanine-glyoxylate transaminase / serine-glyoxylate transaminase / serine-pyruvate transaminase: AGXT.
  Pyridoxine <=> Pyridoxine phosphate. Pyridoxine + Orthophosphate <=> Pyridoxine phosphate + H2O (R01911, EC 3.1.3.74). Catalysed by pyridoxal phosphate phosphatase PHOSPHO2: PHOSPHO2 (137153670).
  Hydroxypyruvate <=> 2-Hydroxy-3-oxopropanoate (R01394, EC 5.3.1.22). Catalysed by hydroxypyruvate isomerase: HYI (137166183).
  Glycine <=> L-2-Amino-3-oxobutanoic acid. Acetyl-CoA + Glycine <=> CoA + L-2-Amino-3-oxobutanoic acid (R00371, EC 2.3.1.29). Catalysed by glycine C-acetyltransferase: GCAT (137160458).
  Glycine <=> L-Threonine. L-Threonine <=> Glycine + Acetaldehyde (R00751, EC 4.1.2.48). Catalysed by threonine aldolase: 137152524.
  L-Threonine <=> L-2-Amino-3-oxobutanoic acid. L-Threonine + NAD+ <=> L-2-Amino-3-oxobutanoic acid + NADH + H+ (R01465, EC 1.1.1.103). Catalysed by threonine 3-dehydrogenase: 137158415.
  L-Aspartate <=> N-Acetyl-L-aspartate. Acetyl-CoA + L-Aspartate <=> CoA + N-Acetyl-L-aspartate (R00487, EC 2.3.1.17). Catalysed by aspartate N-acetyltransferase: ASPNAT (137166045).
  D-Aspartate <=> Oxaloacetate. D-Aspartate + H2O + Oxygen <=> Oxaloacetate + Ammonia + Hydrogen peroxide (R00359, EC 1.4.3.1). Catalysed by D-aspartate oxidase: DDO (137152196).
  Acetate <=> Acetyl-CoA. Acetyl-CoA + H2O <=> CoA + Acetate (R00227, EC 3.1.2.1). Catalysed by acetyl-CoA hydrolase: ACOT12 (137167036).
  Acetate <=> Acetyl adenylate. ATP + Acetate <=> Diphosphate + Acetyl adenylate (R00316, EC 6.2.1.1). Catalysed by acetyl-CoA synthetase: ACSS1, 137143542, ACSS2.
  Acetyl adenylate <=> Acetyl-CoA. Acetyl adenylate + CoA <=> AMP + Acetyl-CoA (R00236, EC 6.2.1.1). Catalysed by acetyl-CoA synthetase: ACSS1, 137143542, ACSS2.
  Acetaldehyde <=> Acetate. Acetaldehyde + NAD+ + H2O <=> Acetate + NADH + H+ (R00710, EC 1.2.1.3). Catalysed by aldehyde dehydrogenase family 9 member A1: ALDH9A1.
  Pyruvate <=> (R)-Lactate. (R)-Lactate + 2 Ferricytochrome c <=> Pyruvate + 2 Ferrocytochrome c + 2 H+ (R00197, EC 1.1.2.4). Catalysed by D-lactate dehydrogenase (cytochrome): LDHD (137141315).
  Acetyl phosphate <=> Acetate. Acetyl phosphate + H2O <=> Acetate + Orthophosphate (R00317, EC 3.6.1.7). Catalysed by acylphosphatase: ACYP1 (137143356), 137150471, ACYP2 (137164334).
  Pyruvate <=> Acetyl-CoA. Pyruvate + CoA + NAD+ <=> Acetyl-CoA + CO2 + NADH + H+ (R00209, EC 1.2.1.104). Catalysed by pyruvate dehydrogenase E1 component subunit beta: PDHB (137148442); dihydrolipoyl dehydrogenase: DLD; pyruvate dehydrogenase E2 component (dihydrolipoyllysine-residue acetyltransferase): DLAT (137164550).
  Pyruvate <=> (S)-Lactate. (S)-Lactate + NAD+ <=> Pyruvate + NADH + H+ (R00703, EC 1.1.1.27). Catalysed by L-lactate dehydrogenase: 137148113, LDHB (137160615).
  Pyruvate <=> L-Cysteine. L-Cysteine + H2O <=> Hydrogen sulfide + Pyruvate + Ammonia (R00782, EC 4.4.1.13). Catalysed by kynurenine---oxoglutarate transaminase / cysteine-S-conjugate beta-lyase / glutamine---phenylpyruvate transaminase: KYAT3, KYAT1.
  L-Cystine <=> Thiocysteine. L-Cystine + H2O <=> Pyruvate + Ammonia + Thiocysteine (R02408, EC 4.4.1.13). Catalysed by kynurenine---oxoglutarate transaminase / cysteine-S-conjugate beta-lyase / glutamine---phenylpyruvate transaminase: KYAT3, KYAT1.
  L-Cysteate <=> 3-Sulfopyruvate. L-Cysteate + 2-Oxoglutarate <=> 3-Sulfopyruvate + L-Glutamate (R02433, EC 2.6.1.1). Catalysed by aspartate aminotransferase, mitochondrial: GOT2.
  Mercaptopyruvate <=> L-Cysteine. L-Cysteine + 2-Oxoglutarate <=> Mercaptopyruvate + L-Glutamate (R00895, EC 2.6.1.3). Catalysed by cysteine transaminase: CISD1 (137156104).
  3-Sulfinylpyruvate <=> 3-Sulfino-L-alanine. 3-Sulfino-L-alanine + 2-Oxoglutarate <=> 3-Sulfinylpyruvate + L-Glutamate (R02619, EC 2.6.1.1). Catalysed by aspartate aminotransferase, mitochondrial: GOT2.
  L-Cysteine + [Enzyme]-cysteine <=> [Enzyme]-S-sulfanylcysteine. [Enzyme]-cysteine + L-Cysteine <=> [Enzyme]-S-sulfanylcysteine + L-Alanine (R07460, EC 2.8.1.7). Catalysed by cysteine desulfurase: NFS1 (137152309).
  3-Sulfino-L-alanine <=> Hypotaurine. 3-Sulfino-L-alanine <=> Hypotaurine + CO2 (R02466, EC 4.1.1.15). Catalysed by glutamate decarboxylase: GAD1, GAD2, 137166294.
  Taurine <=> L-Cysteate. L-Cysteate <=> Taurine + CO2 (R01682, EC 4.1.1.15). Catalysed by glutamate decarboxylase: GAD1, GAD2, 137166294.
  Mercaptopyruvate <=> L-Cysteine. L-Cysteine + 2-Oxoglutarate <=> Mercaptopyruvate + Glutamate (R00896, EC 2.6.1.1). Catalysed by aspartate aminotransferase, mitochondrial: GOT2.
  Phosphoenolpyruvate <=> Pyruvate. Nucleoside triphosphate + Pyruvate <=> NDP + Phosphoenolpyruvate (R02320, EC 2.7.1.40). Catalysed by pyruvate kinase: PKM; pyruvate kinase isozymes R/L: PKLR.
  Oxaloacetate <=> L-Aspartate. L-Aspartate + H2O + Oxygen <=> Oxaloacetate + Ammonia + Hydrogen peroxide (R00357, EC 1.4.3.2). Catalysed by L-amino-acid oxidase: 137146376.
  2-Oxoglutarate <=> Succinyl-CoA. 2-Oxoglutarate + CoA + NAD+ <=> Succinyl-CoA + CO2 + NADH + H+ (R08549, EC 1.2.1.105). Catalysed by 2-oxoglutarate dehydrogenase E1 component: OGDH, OGDHL; dihydrolipoyl dehydrogenase: DLD; 2-oxoglutarate dehydrogenase E2 component (dihydrolipoamide succinyltransferase): DLST.
  D-Glutamate <=> D-Glutamine. D-Glutamine + H2O <=> D-Glutamate + Ammonia (R01579, EC 3.5.1.2). Catalysed by glutaminase: GLS.
  D-Glutamate <=> 5-Oxo-D-proline. D-Glutamate <=> 5-Oxo-D-proline + H2O (R01583, EC 4.2.1.48). Catalysed by D-glutamate cyclase: DGLUCY (137158524).
  Zymosterol <=> 5alpha-Cholesta-7,24-dien-3beta-ol (R04804, EC 5.3.3.5). Catalysed by cholestenol Delta-isomerase: EBP.
  Desmosterol <=> Cholesterol. Cholesterol + NADP+ <=> Desmosterol + H+ + NADPH (R01457, EC 1.3.1.72). Catalysed by Delta24-sterol reductase: DHCR24.
  7-Dehydrodesmosterol <=> 7-Dehydrocholesterol. 7-Dehydrodesmosterol + NADPH + H+ <=> 7-Dehydrocholesterol + NADP+ (R07507, EC 1.3.1.72). Catalysed by Delta24-sterol reductase: DHCR24.
  Lathosterol <=> 5alpha-Cholesta-7,24-dien-3beta-ol. Lathosterol + NADP+ <=> 5alpha-Cholesta-7,24-dien-3beta-ol + NADPH + H+ (R05703, EC 1.3.1.72). Catalysed by Delta24-sterol reductase: DHCR24.
  2-Methylpropanoyl-CoA <=> 2-Methylprop-2-enoyl-CoA. 2-Methylpropanoyl-CoA + Acceptor <=> 2-Methylprop-2-enoyl-CoA + Reduced acceptor (R02661, EC 1.3.8.5, 1.3.8.7). Catalysed by acyl-CoA dehydrogenase: ACADM; short-chain 2-methylacyl-CoA dehydrogenase: ACADSB.
  2-Methylprop-2-enoyl-CoA <=> (S)-3-Hydroxyisobutyryl-CoA. 2-Methylprop-2-enoyl-CoA + H2O <=> (S)-3-Hydroxyisobutyryl-CoA (R04224, EC 4.2.1.17). Catalysed by enoyl-CoA hydratase: ECHS1; enoyl-CoA hydratase / 3-hydroxyacyl-CoA dehydrogenase / 3,2-trans-enoyl-CoA isomerase: EHHADH; enoyl-CoA hydratase / long-chain 3-hydroxyacyl-CoA dehydrogenase: HADHA.
  (S)-3-Hydroxyisobutyryl-CoA <=> (S)-3-Hydroxyisobutyrate. (S)-3-Hydroxyisobutyryl-CoA + H2O <=> CoA + (S)-3-Hydroxyisobutyrate (R05064, EC 3.1.2.4). Catalysed by 3-hydroxyisobutyryl-CoA hydrolase: HIBCH.
  (S)-3-Hydroxyisobutyrate <=> (S)-Methylmalonate semialdehyde. (S)-3-Hydroxyisobutyrate + NAD+ <=> (S)-Methylmalonate semialdehyde + NADH + H+ (R05066, EC 1.1.1.31). Catalysed by 3-hydroxyisobutyrate dehydrogenase: HIBADH (137162073).
  (S)-Methylmalonate semialdehyde <=> Propanoyl-CoA. (S)-Methylmalonate semialdehyde + CoA + NAD+ <=> Propanoyl-CoA + CO2 + NADH + H+ (R00935, EC 1.2.1.27). Catalysed by malonate-semialdehyde dehydrogenase (acetylating) / methylmalonate-semialdehyde dehydrogenase: ALDH6A1.
  (S)-Methylmalonate semialdehyde <=> Methylmalonate. (S)-Methylmalonate semialdehyde + NAD+ + H2O <=> Methylmalonate + NADH + H+ (R03869, EC 1.2.1.3). Catalysed by aldehyde dehydrogenase family 9 member A1: ALDH9A1.
  2-Methylpropanoyl-CoA <=> [Dihydrolipoyllysine-residue (2-methylpropanoyl)transferase] S-(2-methylpropanoyl)dihydrolipoyllysine. 2-Methylpropanoyl-CoA + Enzyme N6-(dihydrolipoyl)lysine <=> CoA + [Dihydrolipoyllysine-residue (2-methylpropanoyl)transferase] S-(2-methylpropanoyl)dihydrolipoyllysine (R02662, EC 2.3.1.168). Catalysed by 2-oxoisovalerate dehydrogenase E2 component (dihydrolipoyl transacylase): DBT.
  (9Z,12Z,15Z)-Octadecatrienoic acid <=> Phosphatidylcholine. Phosphatidylcholine + H2O <=> 1-Acyl-sn-glycero-3-phosphocholine + (9Z,12Z,15Z)-Octadecatrienoic acid (R07859, EC 3.1.1.4). Catalysed by secretory phospholipase A2: 137165966; phospholipase B1, membrane-associated: PLB1 (137164170); calcium-independent phospholipase A2: PLA2G6 (137160714).
  Phosphatidylcholine <=> Phosphatidate. Phosphatidylcholine + H2O <=> Phosphatidate + Choline (R01310, EC 3.1.4.4). Catalysed by phospholipase D1/2: PLD1 (137145693), PLD2 (137158614); phospholipase D3/4: 137150118, PLD4 (137157764), PLD3 (137159091).
  L-Phenylalanine <=> Phenylpyruvate. L-Phenylalanine + H2O + Oxygen <=> Phenylpyruvate + Ammonia + Hydrogen peroxide (R00689, EC 1.4.3.2). Catalysed by L-amino-acid oxidase: 137146376.
  3-Fumarylpyruvate <=> Fumarate + Pyruvate. 3-Fumarylpyruvate + H2O <=> Fumarate + Pyruvate (R01085, EC 3.7.1.5). Catalysed by acylpyruvate hydrolase: FAHD1 (137144149).
  L-Phenylalanine <=> Phenethylamine. L-Phenylalanine <=> Phenethylamine + CO2 (R00699, EC 4.1.1.28). Catalysed by aromatic-L-amino-acid/L-tryptophan decarboxylase: 137140791, DDC.
  Mandelonitrile <=> Prunasin. Prunasin + H2O <=> Mandelonitrile + D-Glucose (R02558, EC 3.2.1.21). Catalysed by beta-glucosidase: 137141463.
  Prunasin <=> Amygdalin. Prunasin + D-Glucose <=> Amygdalin + H2O (R02985, EC 3.2.1.21). Catalysed by beta-glucosidase: 137141463.
  Quercetin <=> Isoquercitrin. Isoquercitrin + H2O <=> Quercetin + beta-D-Glucose (R13065, EC 3.2.1.21). Catalysed by beta-glucosidase: 137141463.
  4-Coumaryl alcohol <=> p-Hydroxyphenyl lignin (R04007, EC 1.11.1.7). Catalysed by peroxiredoxin 6: PRDX6 (137144675).
  Coniferyl alcohol <=> Guaiacyl lignin (R02596, EC 1.11.1.7). Catalysed by peroxiredoxin 6: PRDX6.
  Sinapyl alcohol <=> Syringyl lignin (R03919, EC 1.11.1.7). Catalysed by peroxiredoxin 6: PRDX6.
  3-Phospho-D-glyceroyl phosphate <=> 2,3-Bisphospho-D-glycerate (R01662, EC 5.4.2.4). Catalysed by bisphosphoglycerate/phosphoglycerate mutase: BPGM.
  2,3-Bisphospho-D-glycerate <=> 3-Phospho-D-glycerate. 2,3-Bisphospho-D-glycerate + Protein histidine <=> 3-Phospho-D-glycerate + Protein N(tau)-phospho-L-histidine (R01516, EC 5.4.2.11). Catalysed by bisphosphoglycerate/phosphoglycerate mutase: BPGM.
  2,3-Bisphospho-D-glycerate <=> 2-Phospho-D-glycerate. 2,3-Bisphospho-D-glycerate + H2O <=> 2-Phospho-D-glycerate + Orthophosphate (R09532, EC 3.1.3.80). Catalysed by multiple inositol-polyphosphate phosphatase / 2,3-bisphosphoglycerate 3-phosphatase: MINPP1 (137156116).
  D-Ribulose 5-phosphate <=> D-Ribulose. ATP + D-Ribulose <=> ADP + D-Ribulose 5-phosphate (R01526, EC 2.7.1.47). Catalysed by D-ribulokinase: FGGY (137144941).
  GTP <=> GMP. GTP + H2O <=> GMP + Diphosphate (R00426, EC 3.6.1.9). Catalysed by ectonucleotide pyrophosphatase/phosphodiesterase family member 1/3: ENPP3, ENPP1.
  GMP <=> GDP. GDP + H2O <=> GMP + Orthophosphate (R00328, EC 3.6.1.5, 3.6.1.6). Catalysed by apyrase: ENTPD1, 137161943, 137162014, ENTPD3; ectonucleoside triphosphate diphosphohydrolase 5/6: ENTPD6 (137143193), ENTPD5 (137143651); soluble calcium-activated nucleotidase 1: CANT1 (137152535); ectonucleoside triphosphate diphosphohydrolase 4: ENTPD4 (137150043).
  GDP <=> GTP. GTP + H2O <=> GDP + Orthophosphate (R00335, EC 3.6.1.5). Catalysed by apyrase: ENTPD1, 137161943, 137162014, ENTPD3.
  Guanosine 3'-diphosphate 5'-triphosphate <=> Guanosine 3',5'-bis(diphosphate). Guanosine 3'-diphosphate 5'-triphosphate + H2O <=> Guanosine 3',5'-bis(diphosphate) + Orthophosphate (R03409, EC 3.6.1.11). Catalysed by exopolyphosphatase: PRUNE1 (137167417).
  GDP <=> GTP. GTP + Pyruvate <=> GDP + Phosphoenolpyruvate (R00430, EC 2.7.1.40). Catalysed by pyruvate kinase: PKM; pyruvate kinase isozymes R/L: PKLR.
  GTP <=> 3',5'-Cyclic GMP. GTP <=> 3',5'-Cyclic GMP + Diphosphate (R00434, EC 4.6.1.1, 4.6.1.2). Catalysed by adenylate cyclase 1: ADCY1 (137154607); adenylate cyclase 2: ADCY2 (137167317); adenylate cyclase 3: ADCY3 (137142083); adenylate cyclase 4: ADCY4 (137149824); adenylate cyclase 5: ADCY5 (137153824); adenylate cyclase 6: ADCY6 (137140979); adenylate cyclase 7: ADCY7 (137154916); adenylate cyclase 8: ADCY8 (137141459); adenylate cyclase 9: ADCY9 (137155113); guanylate cyclase soluble subunit alpha: GUCY1A1 (137155512), GUCY1A2 (137165999); guanylate cyclase soluble subunit beta: GUCY1B1 (137155511), 137163153; heat-stable enterotoxin receptor: GUCY2C (137160486); guanylate cyclase 2D/E: GUCY2D (137156830); guanylate cyclase 2G: 137146014.
  3',5'-Cyclic GMP <=> GMP. 3',5'-Cyclic GMP + H2O <=> GMP (R01234, EC 3.1.4.17, 3.1.4.35). Catalysed by dual 3',5'-cyclic-AMP and -GMP phosphodiesterase 11: PDE11A (137153608); calcium/calmodulin-dependent 3',5'-cyclic nucleotide phosphodiesterase: PDE1B (137144627), PDE1A (137153585), PDE1C (137162587); rod cGMP-specific 3',5'-cyclic phosphodiesterase subunit beta: PDE6B (137156593); cone cGMP-specific 3',5'-cyclic phosphodiesterase subunit alpha': PDE6C (137156148); retinal rod rhodopsin-sensitive cGMP 3',5'-cyclic phosphodiesterase subunit delta: PDE6D (137161650); retinal rod rhodopsin-sensitive cGMP 3',5'-cyclic phosphodiesterase subunit gamma: PDE6G (137152829); retinal cone rhodopsin-sensitive cGMP 3',5'-cyclic phosphodiesterase subunit gamma: PDE6H (137160515); high affinity cGMP-specific 3',5'-cyclic phosphodiesterase 9: PDE9A (137151101); cGMP-specific 3',5'-cyclic phosphodiesterase: PDE5A (137153698); cGMP-dependent 3',5'-cyclic phosphodiesterase: PDE2A (137147200); cAMP and cAMP-inhibited cGMP 3',5'-cyclic phosphodiesterase 10: PDE10A (137161498).
  Guanine <=> GMP. GMP + Diphosphate <=> Guanine + 5-Phospho-alpha-D-ribose 1-diphosphate (R01229, EC 2.4.2.8). Catalysed by hypoxanthine phosphoribosyltransferase: HPRT1 (137153038).
  Xanthine <=> Xanthosine 5'-phosphate. Xanthosine 5'-phosphate + Diphosphate <=> Xanthine + 5-Phospho-alpha-D-ribose 1-diphosphate (R02142, EC 2.4.2.8). Catalysed by hypoxanthine phosphoribosyltransferase: HPRT1.
  Xanthosine 5'-phosphate <=> Xanthosine. Xanthosine 5'-phosphate + H2O <=> Xanthosine + Orthophosphate (R02719, EC 3.1.3.5). Catalysed by 5'-nucleotidase: NT5C1A, NT5M, NT5C2, 137147978, NT5C1B, NT5C, 137167053.
  1,7-Dimethylxanthine <=> 5-Acetylamino-6-formylamino-3-methyluracil (R07940, EC 2.3.1.5). Catalysed by arylamine N-acetyltransferase: 137147652.
  1,7-Dimethylxanthine <=> 1,7-Dimethyluric acid. 1,7-Dimethylxanthine + Oxygen + H2O <=> 1,7-Dimethyluric acid + Hydrogen peroxide (R07977, EC 1.17.3.2). Catalysed by xanthine dehydrogenase/oxidase: XDH.
  Deoxyguanosine <=> dGMP. ATP + Deoxyguanosine <=> ADP + dGMP (R01967, EC 2.7.1.113). Catalysed by deoxycitidine/deoxyadenosine/deoxyguanosine kinase: DCK (137158966); deoxyguanosine kinase: DGUOK (137142850).
  Deoxyguanosine <=> dGMP. dGMP + H2O <=> Deoxyguanosine + Orthophosphate (R01968, EC 3.1.3.5, 3.1.3.89). Catalysed by 5'-nucleotidase: NT5C1A, NT5M, NT5C2, 137147978, NT5C1B, NT5C, 137167053; 5'-deoxynucleotidase: HDDC2 (137152148).
  Dihydrofolate <=> Folate. Dihydrofolate + NAD+ <=> Folate + NADH + H+ (R02235, EC 1.5.1.3). Catalysed by dihydrofolate reductase: DHFR.
  Folate <=> Tetrahydrofolate. Tetrahydrofolate + 2 NAD+ <=> Folate + 2 NADH + 2 H+ (R00937, EC 1.5.1.3). Catalysed by dihydrofolate reductase: DHFR.
  Tetrahydrofolate <=> 10-Formyltetrahydrofolate. 10-Formyltetrahydrofolate + NADP+ + H2O <=> Tetrahydrofolate + CO2 + NADPH + H+ (R00941, EC 1.5.1.6). Catalysed by formyltetrahydrofolate dehydrogenase: ALDH1L2 (137145482).
  5,10-Methylenetetrahydrofolate <=> 5-Methyltetrahydrofolate. 5-Methyltetrahydrofolate + NADP+ <=> 5,10-Methylenetetrahydrofolate + NADPH + H+ (R01224, EC 1.5.1.53). Catalysed by methylenetetrahydrofolate reductase (NADPH): MTHFR (137165921).
  Folinic acid <=> 5,10-Methenyltetrahydrofolate. ATP + Folinic acid + H+ <=> ADP + Orthophosphate + 5,10-Methenyltetrahydrofolate (R02301, EC 6.3.3.2). Catalysed by 5-formyltetrahydrofolate cyclo-ligase: MTHFS (137158106).
  Tetrahydrofolate <=> 10-Formyltetrahydrofolate. L-Methionyl-tRNA + 10-Formyltetrahydrofolate <=> Tetrahydrofolate + N-Formylmethionyl-tRNA (R03940, EC 2.1.2.9). Catalysed by methionyl-tRNA formyltransferase: MTFMT (137158039).
  Tetrahydrofolate <=> 5,10-Methenyltetrahydrofolate. 5'-Phosphoribosylglycinamide + 5,10-Methenyltetrahydrofolate + H2O <=> 5'-Phosphoribosyl-N-formylglycinamide + Tetrahydrofolate (R04326, EC 2.1.2.2). Catalysed by phosphoribosylamine--glycine ligase / phosphoribosylglycinamide formyltransferase / phosphoribosylformylglycinamidine cyclo-ligase: GART, 137164657.
  Folate <=> Tetrahydrofolate. Tetrahydrofolate + 2 NADP+ <=> Folate + 2 NADPH + 2 H+ (R00940, EC 1.5.1.3). Catalysed by dihydrofolate reductase: DHFR.
  Dihydrofolate <=> Folate. Dihydrofolate + NADP+ <=> Folate + NADPH + H+ (R02236, EC 1.5.1.3). Catalysed by dihydrofolate reductase: DHFR.
  L-Methionine <=> 4-Methylthio-2-oxobutanoic acid. L-Methionine + H2O + Oxygen <=> 4-Methylthio-2-oxobutanoic acid + Ammonia + Hydrogen peroxide (R00648, EC 1.4.3.2). Catalysed by L-amino-acid oxidase: 137146376.
  ADP <=> AMP. ADP + H2O <=> AMP + Orthophosphate (R00122, EC 3.6.1.5). Catalysed by apyrase: ENTPD1, 137161943, 137162014, ENTPD3.
  AMP <=> Adenosine. ATP + Adenosine <=> ADP + AMP (R00185, EC 2.7.1.20). Catalysed by adenosine kinase: ADK (137147273).
  AMP <=> Adenine. AMP + Diphosphate <=> Adenine + 5-Phospho-alpha-D-ribose 1-diphosphate (R00190, EC 2.4.2.7). Catalysed by adenine phosphoribosyltransferase: APRT (137147845).
  P1,P4-Bis(5'-adenosyl)tetraphosphate <=> ATP. P1,P4-Bis(5'-adenosyl)tetraphosphate + H2O <=> ATP + AMP (R00184, EC 3.6.1.17). Catalysed by bis(5'-nucleosidyl)-tetraphosphatase: NUDT2 (137141772).
  ATP <=> AMP. ATP + H2O <=> AMP + Diphosphate (R00087, EC 3.6.1.9). Catalysed by ectonucleotide pyrophosphatase/phosphodiesterase family member 1/3: ENPP3, ENPP1.
  ATP <=> 3',5'-Cyclic AMP. ATP <=> 3',5'-Cyclic AMP + Diphosphate (R00089, EC 4.6.1.1). Catalysed by adenylate cyclase 1: ADCY1; adenylate cyclase 2: ADCY2; adenylate cyclase 3: ADCY3; adenylate cyclase 4: ADCY4; adenylate cyclase 5: ADCY5; adenylate cyclase 6: ADCY6; adenylate cyclase 7: ADCY7; adenylate cyclase 8: ADCY8; adenylate cyclase 9: ADCY9.
  3',5'-Cyclic AMP <=> AMP. 3',5'-Cyclic AMP + H2O <=> AMP (R00191, EC 3.1.4.17, 3.1.4.53). Catalysed by cAMP-specific phosphodiesterase 4: PDE4B (137145056), PDE4A (137161376), PDE4C (137161571), PDE4D (137167222); dual 3',5'-cyclic-AMP and -GMP phosphodiesterase 11: PDE11A; calcium/calmodulin-dependent 3',5'-cyclic nucleotide phosphodiesterase: PDE1B, PDE1A, PDE1C; cGMP-dependent 3',5'-cyclic phosphodiesterase: PDE2A; high affinity cAMP-specific 3',5'-cyclic phosphodiesterase 7: PDE7B (137149036), PDE7A (137156832); high affinity cAMP-specific and IBMX-insensitive 3',5'-cyclic phosphodiesterase 8: PDE8A (137158132), PDE8B (137167160); cAMP and cAMP-inhibited cGMP 3',5'-cyclic phosphodiesterase 10: PDE10A.
  dATP <=> dADP. dATP + Pyruvate <=> dADP + Phosphoenolpyruvate (R01138, EC 2.7.1.40). Catalysed by pyruvate kinase: PKM; pyruvate kinase isozymes R/L: PKLR.
  dADP <=> dAMP. ATP + dAMP <=> ADP + dADP (R01547, EC 2.7.4.3). Catalysed by adenylate kinase: AK6.
  dAMP <=> Deoxyadenosine. dAMP + H2O <=> Deoxyadenosine + Orthophosphate (R02088, EC 3.1.3.5, 3.1.3.89). Catalysed by 5'-nucleotidase: NT5C1A, NT5M, NT5C2, 137147978, NT5C1B, NT5C, 137167053; 5'-deoxynucleotidase: HDDC2.
  Deoxyadenosine <=> Deoxyinosine. Deoxyadenosine + H2O <=> Deoxyinosine + Ammonia (R02556, EC 3.5.4.4). Catalysed by adenosine deaminase: ADA.
  dAMP <=> Deoxyadenosine. ATP + Deoxyadenosine <=> ADP + dAMP (R02089, EC 2.7.1.76). Catalysed by deoxycitidine/deoxyadenosine/deoxyguanosine kinase: DCK.
  Sulfite <=> Sulfate. Sulfite + Oxygen + H2O <=> Sulfate + Hydrogen peroxide (R00533, EC 1.8.3.1). Catalysed by sulfite oxidase: SUOX (137141049).
  Hydrogen sulfide <=> S-Sulfanylglutathione. Hydrogen sulfide + Glutathione + Quinone <=> S-Sulfanylglutathione + Hydroquinone (R11929, EC 1.8.5.8). Catalysed by eukaryotic sulfide quinone oxidoreductase: SQOR (137158143).
  Cob(I)yrinate a,c diamide <=> Adenosyl cobyrinate a,c diamide. Cob(I)yrinate a,c diamide + ATP <=> Adenosyl cobyrinate a,c diamide + Triphosphate (R05220, EC 2.5.1.17). Catalysed by cob(I)alamin adenosyltransferase: MMAB.
  1-(5'-Phosphoribosyl)-5-amino-4-imidazolecarboxamide <=> 5-Amino-4-imidazolecarboxyamide. 1-(5'-Phosphoribosyl)-5-amino-4-imidazolecarboxamide + Diphosphate <=> 5-Amino-4-imidazolecarboxyamide + 5-Phospho-alpha-D-ribose 1-diphosphate (R04378, EC 2.4.2.7). Catalysed by adenine phosphoribosyltransferase: APRT.
  IMP <=> Hypoxanthine. IMP + Diphosphate <=> Hypoxanthine + 5-Phospho-alpha-D-ribose 1-diphosphate (R01132, EC 2.4.2.8). Catalysed by hypoxanthine phosphoribosyltransferase: HPRT1.
  IMP <=> GMP. IMP + Ammonia + NADP+ <=> GMP + NADPH + H+ (R01134, EC 1.7.1.7). Catalysed by GMP reductase: GMPR2 (137143409), GMPR (137166594).
  3-Methyl-2-oxobutanoic acid <=> [Dihydrolipoyllysine-residue (2-methylpropanoyl)transferase] S-(2-methylpropanoyl)dihydrolipoyllysine. 3-Methyl-2-oxobutanoic acid + Enzyme N6-(lipoyl)lysine <=> [Dihydrolipoyllysine-residue (2-methylpropanoyl)transferase] S-(2-methylpropanoyl)dihydrolipoyllysine + CO2 (R01701, EC 1.2.4.4). Catalysed by 2-oxoisovalerate dehydrogenase E1 component subunit alpha: BCKDHA.
  2-Oxobutanoate <=> 2-(alpha-Hydroxypropyl)thiamine diphosphate. 2-Oxobutanoate + Thiamin diphosphate <=> 2-(alpha-Hydroxypropyl)thiamine diphosphate + CO2 (R10996, EC 1.2.4.4). Catalysed by 2-oxoisovalerate dehydrogenase E1 component subunit alpha: BCKDHA.
  2-(alpha-Hydroxypropyl)thiamine diphosphate <=> Enzyme N6-(S-propyldihydrolipoyl)lysine. 2-(alpha-Hydroxypropyl)thiamine diphosphate + Enzyme N6-(lipoyl)lysine <=> Enzyme N6-(S-propyldihydrolipoyl)lysine + Thiamin diphosphate (R10997, EC 1.2.4.4). Catalysed by 2-oxoisovalerate dehydrogenase E1 component subunit alpha: BCKDHA.
  (S)-3-Methyl-2-oxopentanoic acid <=> [Dihydrolipoyllysine-residue (2-methylpropanoyl)transferase] S-(2-methylbutanoyl)dihydrolipoyllysine. (S)-3-Methyl-2-oxopentanoic acid + Enzyme N6-(lipoyl)lysine <=> [Dihydrolipoyllysine-residue (2-methylpropanoyl)transferase] S-(2-methylbutanoyl)dihydrolipoyllysine + CO2 (R04225, EC 1.2.4.4). Catalysed by 2-oxoisovalerate dehydrogenase E1 component subunit alpha: BCKDHA.
  (S)-2-Methylbutanoyl-CoA <=> [Dihydrolipoyllysine-residue (2-methylpropanoyl)transferase] S-(2-methylbutanoyl)dihydrolipoyllysine. (S)-2-Methylbutanoyl-CoA + Enzyme N6-(dihydrolipoyl)lysine <=> CoA + [Dihydrolipoyllysine-residue (2-methylpropanoyl)transferase] S-(2-methylbutanoyl)dihydrolipoyllysine (R03174, EC 2.3.1.168). Catalysed by 2-oxoisovalerate dehydrogenase E2 component (dihydrolipoyl transacylase): DBT.
  D-Fructose 1-phosphate <=> Glycerone phosphate. D-Fructose 1-phosphate <=> Glycerone phosphate + D-Glyceraldehyde (R02568, EC 4.1.2.13). Catalysed by fructose-bisphosphate aldolase, class I: ALDOB, ALDOA, ALDOC.
  alpha-D-Glucose <=> beta-D-Glucose (R01602, EC 5.1.3.3). Catalysed by aldose 1-epimerase: GALM.
  beta-D-Glucose <=> beta-D-Glucose 6-phosphate. ATP + beta-D-Glucose <=> ADP + beta-D-Glucose 6-phosphate (R01600, EC 2.7.1.2). Catalysed by glucokinase: GCK.
  (Man)1 (Ser/Thr)1 <=> (GlcNAc)1 (Man)1 (Ser/Thr)1. UDP-N-acetyl-D-glucosamine + G13027 <=> UDP + G13026 (R07619, EC 2.4.1.-). Catalysed by beta-1,2-N-acetylglucosaminyltransferase: POMGNT1 (137166125).
  CTP <=> CMP. CTP + H2O <=> CMP + Diphosphate (R00515, EC 3.6.1.9). Catalysed by ectonucleotide pyrophosphatase/phosphodiesterase family member 1/3: ENPP3, ENPP1.
  CMP <=> Cytidine. CMP + H2O <=> Cytidine + Orthophosphate (R00511, EC 3.1.3.5). Catalysed by 5'-nucleotidase: NT5C1A, NT5M, NT5C2, 137147978, NT5C1B, NT5C, 137167053.
  Cytidine <=> Uridine. Cytidine + H2O <=> Uridine + Ammonia (R01878, EC 3.5.4.5). Catalysed by cytidine deaminase: CDA (137165956).
  Uracil <=> Pseudouridine 5'-phosphate. Uracil + D-Ribose 5-phosphate <=> Pseudouridine 5'-phosphate + H2O (R01055, EC 4.2.1.70). Catalysed by pseudouridylate synthase / pseudouridine kinase: 137145422.
  CMP <=> Cytidine. ATP + Cytidine <=> ADP + CMP (R00513, EC 2.7.1.48). Catalysed by uridine kinase: UCK2 (137142924), UCK1 (137148840), 137154734, UCKL1 (137156995).
  CMP <=> Cytidine. UTP + Cytidine <=> UDP + CMP (R00516). Catalysed by uridine kinase: UCK2, UCK1, 137154734, UCKL1.
  CMP <=> Cytidine. GTP + Cytidine <=> GDP + CMP (R00517, EC 2.7.1.48). Catalysed by uridine kinase: UCK2, UCK1, 137154734, UCKL1.
  CMP <=> Cytidine. dATP + Cytidine <=> dADP + CMP (R01548). Catalysed by uridine kinase: UCK2, UCK1, 137154734, UCKL1.
  CMP <=> Cytidine. dGTP + Cytidine <=> dGDP + CMP (R02091). Catalysed by uridine kinase: UCK2, UCK1, 137154734, UCKL1.
  CMP <=> Cytidine. dCTP + Cytidine <=> dCDP + CMP (R02371). Catalysed by uridine kinase: UCK2, UCK1, 137154734, UCKL1.
  CMP <=> Cytidine. dUTP + Cytidine <=> dUDP + CMP (R02372). Catalysed by uridine kinase: UCK2, UCK1, 137154734, UCKL1.
  CTP <=> CDP. CTP + H2O <=> CDP + Orthophosphate (R00569, EC 3.6.1.5). Catalysed by apyrase: ENTPD1, 137161943, 137162014, ENTPD3.
  CDP <=> CMP. ATP + CMP <=> ADP + CDP (R00512, EC 2.7.4.14). Catalysed by UMP-CMP kinase: CMPK1.
  CDP <=> CMP. CDP + H2O <=> CMP + Orthophosphate (R00514, EC 3.6.1.5). Catalysed by apyrase: ENTPD1, 137161943, 137162014, ENTPD3.
  dCTP <=> dCMP. dCTP + H2O <=> dCMP + Diphosphate (R01668, EC 3.6.1.12). Catalysed by dCTP diphosphatase: DCTPP1 (137164766).
  UTP <=> UDP. UTP + H2O <=> UDP + Orthophosphate (R00159, EC 3.6.1.5). Catalysed by apyrase: ENTPD1, 137161943, 137162014, ENTPD3.
  dUDP <=> dUMP. ATP + dUMP <=> ADP + dUDP (R02098, EC 2.7.4.9). Catalysed by dTMP kinase: DTYMK.
  L-Lysine + Biotin <=> Biocytin. Biocytin + H2O <=> Biotin + L-Lysine (R01077, EC 3.5.1.12). Catalysed by biotinidase: BTD (137162298).
  D-Proline <=> 1-Pyrroline-2-carboxylate. D-Proline + Oxygen <=> 1-Pyrroline-2-carboxylate + Hydrogen peroxide (R02894, EC 1.4.3.3). Catalysed by D-amino-acid oxidase: DAO.
  (S)-2,3,4,5-Tetrahydropyridine-2-carboxylate <=> L-Pipecolate. L-Pipecolate + Oxygen <=> (S)-2,3,4,5-Tetrahydropyridine-2-carboxylate + Hydrogen peroxide (R02204, EC 1.5.3.7). Catalysed by sarcosine oxidase / L-pipecolate oxidase: PIPOX.
  Uroporphyrinogen I <=> Coproporphyrinogen I. Uroporphyrinogen I <=> Coproporphyrinogen I + 4 CO2 (R04972, EC 4.1.1.37). Catalysed by uroporphyrinogen decarboxylase: UROD.
  Heme <=> Biliverdin. Heme + 3 [Reduced NADPH---hemoprotein reductase] + 3 Oxygen <=> Biliverdin + CO + Fe2+ + 3 [Oxidized NADPH---hemoprotein reductase] + 3 H2O (R00311, EC 1.14.14.18). Catalysed by heme oxygenase 1: HMOX1 (137160679).
  Heme <=> Heme O. Heme + H2O + trans,trans-Farnesyl diphosphate <=> Heme O + Diphosphate (R07411, EC 2.5.1.141). Catalysed by heme o synthase: COX10 (137152772).
  alpha-D-Ribose 1-phosphate <=> D-Ribose 5-phosphate (R01057, EC 5.4.2.2). Catalysed by phosphoglucomutase: PGM1.
  UMP <=> UTP. UTP + H2O <=> UMP + Diphosphate (R00662, EC 3.6.1.9). Catalysed by ectonucleotide pyrophosphatase/phosphodiesterase family member 1/3: ENPP3, ENPP1.
  UMP <=> Uridine. UMP + H2O <=> Uridine + Orthophosphate (R00963, EC 3.1.3.5). Catalysed by 5'-nucleotidase: NT5C1A, NT5M, NT5C2, 137147978, NT5C1B, NT5C, 137167053.
  UMP <=> Uridine. UTP + Uridine <=> UDP + UMP (R00967). Catalysed by uridine kinase: UCK2, UCK1, 137154734, UCKL1.
  UMP <=> Uridine. GTP + Uridine <=> GDP + UMP (R00968, EC 2.7.1.48). Catalysed by uridine kinase: UCK2, UCK1, 137154734, UCKL1.
  UMP <=> Uridine. ITP + Uridine <=> IDP + UMP (R00970). Catalysed by uridine kinase: UCK2, UCK1, 137154734, UCKL1.
  UMP <=> Uridine. dGTP + Uridine <=> dGDP + UMP (R01880). Catalysed by uridine kinase: UCK2, UCK1, 137154734, UCKL1.

The pathway described above: Metabolic pathways - Emydura macquarii macquarii (eastern short-necked turtle)
KEGG pathway emq01100
